Cysteine Metabolism in an organism or community that the file does not name
Subsystem of SRR9220302.asm1 (Gibbons-Lab/2021_microbiome_course_data), a genome-scale metabolic model of an organism or community that the file does not name. It holds 13 reactions and 14 genes.
The model file names no subsystems; reactions are grouped by the subsystem or pathway that their identifiers have in BiGG, VMH, KEGG or MetaCyc, so a group may be only a fragment of its pathway.

1. 3-sulfino-alanine transaminase (irreversible), EC 2.6.1.1
   3-Sulfino-L-alanine + 2-Oxoglutarate + H+ <-> 3-Sulfinopyruvate + L-Glutamate  (cytosol)
   Genes: k141_22_47
   MetaNetX MNXR94980

2. Alanyl aminopeptidase (cys-gly), EC 3.4.11.1, 3.4.11.2, 3.4.11.23, 3.4.13.-, 3.4.13.18
   Cys Gly + H2O -> L-Cysteine + Glycine  (cytosol)
   Genes: k141_39_69 or k141_39_96 or k141_73_20
   Rhea 28783, 28784; KEGG R00899; MetaNetX MNXR95828

3. Cysteine Desulfhydrase, EC 4.4.1.1, 4.4.1.28, 4.4.1.8
   L-Cysteine + H2O -> Hydrogen sulfide + Ammonium + Pyruvate  (cytosol)
   Genes: k141_22_27 or k141_42_50 or k141_75_20 or k141_86_7
   Rhea 24931, 24932; KEGG R00782; MetaNetX MNXR96994

4. Cysteine synthase, EC 2.5.1.47, 2.5.1.65
   O-Acetyl-L-serine + Hydrogen sulfide -> Acetate + L-Cysteine + H+  (cytosol)
   Genes: k141_46_33 or k141_86_8
   Rhea 14829, 14830; KEGG R00897; MetaNetX MNXR97007

5. Cysteine desulfurase
   L-Cysteine <-> L-Alanine + Sulfur  (cytosol)
   Genes: k141_39_96
   MetaNetX MNXR138195

6. Cysteine transaminase, EC 2.6.1.1, 2.6.1.3
   2-Oxoglutarate + L-Cysteine -> L-Glutamate + Mercaptopyruvate  (cytosol)
   Genes: k141_15_20 or k141_22_47
   Rhea 17441, 17442; KEGG R00895, R00896; MetaNetX MNXR96990

7. Cysteine synthase, EC 2.5.1.47, 2.5.1.65
   O-Acetyl-L-serine + Hydrogen sulfide -> Acetate + L-Cysteine + H+  (cytosol)
   Genes: k141_86_8
   Rhea 14829, 14830; KEGG R00897; MetaNetX MNXR97007

8. ASPA2
   3-Sulfino-L-alanine + 2-Oxoglutarate + H+ -> 3-Sulfinopyruvate + L-Glutamate  (cytosol)
   Genes: k141_22_47

9. Phosphoadenylyl-sulfate reductase (thioredoxin), EC 1.8.4.8
   3'-Phosphoadenylyl sulfate + Reduced thioredoxin -> 2 H+ + Adenosine 3',5'-bisphosphate + Sulfite + Oxidized thioredoxin  (cytosol)
   Genes: k141_73_57
   KEGG R02021; MetaNetX MNXR102376

10. Serine O-acetyltransferase, EC 2.3.1.30
   Acetyl-CoA + L-Serine <-> O-Acetyl-L-serine + CoA  (cytosol)
   Genes: k141_26_32 or k141_56_193
   Rhea 24560, 24561; KEGG R00586; MetaNetX MNXR104275

11. Cysteine synthase  Thiosulfate, EC 2.5.1.47, 2.5.1.49, 4.2.99.8
   O-Acetyl-L-serine + Reduced thioredoxin + Thiosulfate -> Acetate + L-Cysteine + H+ + Sulfite + Oxidized thioredoxin  (cytosol)
   Genes: k141_46_33 or k141_86_8
   KEGG R04859; MetaNetX MNXR95636

12. O-acetyl-L-serine sulfhydrylase, EC 2.5.1.47
   O-Acetyl-L-serine + Thiosulfate -> Acetate + S-Sulfo-L-cysteine  (cytosol)
   Genes: k141_42_50 or k141_86_8
   Rhea 30891, 30892; KEGG R03132; MetaNetX MNXR95415

13. S-sulfo-L-cysteine sulfite lyase
   2 Reduced glutathione + S-Sulfo-L-cysteine -> L-Cysteine + Oxidized glutathione + H+ + Sulfite  (cytosol)
   MetaNetX MNXR104299

Genes: k141_22_47, k141_46_33, k141_86_8, k141_39_69, k141_39_96, k141_73_20, k141_22_27, k141_42_50, k141_75_20, k141_86_7, k141_15_20, k141_73_57, k141_26_32, k141_56_193